De Novo Triacylglycerol Biosynthesis TG(22:1(13Z)/18:1(11Z)/22:5(7Z,10Z,13Z,16Z,19Z)) (PW157736)

Organism: Bos taurus
Category: Metabolic
Propagated by homology from PW024412

Description
A triglyceride (TG, triacylglycerol, TAG, or triacylglyceride) is an ester derived from glycerol and three fatty acids. Triglycerides are the main constituents of body fat in humans and other animals, as well as vegetable fat. They are also present in the blood to enable the bidirectional transference of adipose fat and blood glucose from the liver, and are a major component of human skin oils. (Wikipedia) De novo biosynthesis of triglycerides is also known as the phosphatidic acid pathway, and it is mainly associated with the liver and adipose tissue. All membrane-localized enzymes are coloured dark green in the image. First, dihydroxyacetone phosphate (or glycerone phosphate) from glycolysis is used by the cytosolic enzyme glycerol-3-phosphate dehydrogenase [NAD(+)] to synthesize sn-glycerol 3-phosphate. Second, the mitochondrial outer membrane enzyme glycerol-3-phosphate acyltransferase esterifies an acyl-group to the sn-1 position of sn-glycerol 3-phosphate to form 1-acyl-sn-glycerol 3-phosphate (lysophosphatidic acid or LPA). The next three steps are localized to the endoplasmic reticulum membrane. The enzyme 1-acyl-sn-glycerol-3-phosphate acyltransferase converts LPA into phosphatidic acid (1,2-diacyl-sn-glycerol 3-phosphate) by esterifying an acyl-group to the sn-2 position of the glycerol backbone. Next, magnesium-dependent phosphatidate phosphatase catalyzes the conversion of phosphatidic acid into diacylglycerol. Last, the enzyme diacylglycerol O-acyltransferase synthesizes triacylglycerol from diacylglycerol and a fatty acyl-CoA.

Reactions among these elements
1. Dihydroxyacetone phosphate + NADH => Glycerol 3-phosphate + NAD; enzyme: Glycerol-3-phosphate dehydrogenase [NAD(+)], cytoplasmic (GPD1)
2. Erucoyl-CoA + Glycerol 3-phosphate => Coenzyme A + LysoPA(22:1(13Z)/0:0); enzyme: Glycerol-3-phosphate acyltransferase (GNPAT)
3. LysoPA(22:1(13Z)/0:0) + cis-Vaccenoyl-CoA => Coenzyme A + PA(22:1(13Z)/18:1(11Z)); enzyme: 1-Acyl-sn-glycerol-3-phosphate acyltransferase
4. PA(22:1(13Z)/18:1(11Z)) + Water => DG(22:1(13Z)/18:1(11Z)/0:0) + Phosphate; enzyme: Phosphatidate phosphatase
5. DG(22:1(13Z)/18:1(11Z)/0:0) + Clupanodonoyl-CoA => TG(22:1(13Z)/18:1(11Z)/22:5(7Z,10Z,13Z,16Z,19Z)) + Coenzyme A; enzyme: Diacylglycerol O-acyltransferase

Proteins
Glycerol-3-phosphate dehydrogenase [NAD(+)], cytoplasmic (GPD1, Q5EA88)

Metabolites
cis-Vaccenoyl-CoA; Clupanodonoyl-CoA; Coenzyme A; DG(22:1(13Z)/18:1(11Z)/0:0); Dihydroxyacetone phosphate; Erucoyl-CoA; Glycerol 3-phosphate; Hydrogen Ion; LysoPA(22:1(13Z)/0:0); NAD; NADH; PA(22:1(13Z)/18:1(11Z)); Phosphate; TG(22:1(13Z)/18:1(11Z)/22:5(7Z,10Z,13Z,16Z,19Z)); Water